Haemophilus influenzae Rd KW20 SEED model (ModelSEED/ProjectNotebooks): Glycolysis and Gluconeogenesis
Organism: Haemophilus influenzae Rd KW20
5 reactions and 6 genes.

reaction | equation | compartment | EC | gene rule | PMID
rxn00781: D-Glyceraldehyde-3-phosphate:NAD+ oxidoreductase(phosphorylating) | NAD + Phosphate + Glyceraldehyde3-phosphate <-> NADH + 1,3-Bisphospho-D-glycerate | cytosol | 1.2.1.12 | peg.1 | -
rxn01100: ATP:3-phospho-D-glycerate 1-phosphotransferase | ATP + H+ + 3-Phosphoglycerate <-> ADP + 1,3-Bisphospho-D-glycerate | cytosol | 2.7.2.3 | peg.496 | -
rxn01106: 2-Phospho-D-glycerate 2,3-phosphomutase | 2-Phospho-D-glycerate <-> 3-Phosphoglycerate | cytosol | 5.4.2.1 | peg.725 | -
rxn00459: 2-Phospho-D-glycerate hydro-lyase | 2-Phospho-D-glycerate <-> H2O + Phosphoenolpyruvate | cytosol | 4.2.1.11 | peg.898 | -
rxn00549: D-Fructose-1,6-bisphosphate 1-phosphohydrolase | H2O + D-fructose-1,6-bisphosphate -> Phosphate + H+ + D-fructose-6-phosphate | cytosol | 3.1.3.11 | peg.1559 or peg.637 | -

Genes: peg.1, peg.725, peg.898, peg.496, peg.1559, peg.637